AGORA2 Escherichia coli KTE176: Nucleotide interconversion
Organism: Escherichia coli KTE176
86 reactions and 77 genes.

reaction | equation | compartment | EC | gene rule | PMID
23PDE2: 2,3-Cyclic UMP 3-nucleotidohydrolase | 2,3-cyclic UMP(1-) + H2O → 3-UMP(2-) + H+ | cytosol | 3.1.4.16 | WKS_RS01710 | -
23PDE4: 2,3-Cyclic CMP 3-nucleotidohydrolase | 2,3-Cyclic CMP + H2O → 3-cmp + H+ | cytosol | 3.1.4.16 | WKS_RS01710 | -
23PDE7: 2,3-Cyclic AMP 3-nucleotidohydrolase | 2,3-Cyclic AMP + H2O → 3-AMP(2-) + H+ | cytosol | 3.1.4.16 | WKS_RS01710 | -
23PDE9: 2,3-Cyclic GMP 3-nucleotidohydrolase | 2,3-Cyclic GMP + H2O → 3-GMP + H+ | cytosol | 3.1.4.16 | WKS_RS01710 | -
ADK1: Adenylate Kinase | AMP + ATP ⇌ 2 ADP | cytosol | 2.7.4.3 | 1169401.3.558_17.peg | -
ADK3: Adentylate Kinase (GTP) | AMP + GTP ⇌ ADP + GDP | cytosol | 2.7.4.10, 2.7.4.4 | 1169401.3.558_17.peg | -
ADNCYC: Adenylate Cyclase | ATP → 3,5-cyclic AMP(1-) + Diphosphate | cytosol | 4.6.1.1 | (WP_000281691.1 or WKS_RS07945 or WKS_RS04165) or (WKS_RS04165 or WKS_RS07945 or WP_000281691.1) | -
PDE1: 3, 5-Cyclic-Nucleotide Phosphodiesterase | 3,5-cyclic AMP(1-) + H2O → AMP + H+ | cytosol | 3.1.4.17, 3.1.4.53 | WKS_RS08060 | -
ADPRDP: ADPribose Diphosphatase | ADPribose + H2O → AMP + 2 H+ + alpha-D-Ribose 5-phosphate | cytosol | 3.6.1.13 | WP_000917117.1 or WKS_RS08050 | -
AMPN: AMP nucleosidase | AMP + H2O → Adenine + alpha-D-Ribose 5-phosphate | cytosol | 3.2.2.4 | WP_001060233.1 or WKS_RS13700 | -
ADD: adenine deaminase | Adenine + H2O + H+ → Hypoxanthine + Ammonium | cytosol | 3.5.4.2 | WKS_RS04795 or WP_001065732.1 | -
HXAND: hypoxanthine dehydrogenase | H2O + Hypoxanthine + NAD+ → H+ + NADH + Xanthine | cytosol | 1.17.1.4 | WKS_RS09325 or WKS_RS09320 or WKS_RS09315 | -
PUNP7: Purine-Nucleoside Phosphorylase (Xanthosine) | phosphate + xanthosine ⇌ alpha-D-Ribose 1-phosphate + Xanthine | cytosol | 2.4.2.-, 2.4.2.1 | WKS_RS23115 or WKS_RS11500 or (WP_000283878.1 or WP_000224879.1) | -
PUNP1: Purine-Nucleoside Phosphorylase (Adenosine) | Adenosine + phosphate ⇌ Adenine + alpha-D-Ribose 1-phosphate | cytosol | 2.4.2.1 | WKS_RS23115 or WKS_RS11500 or (WP_000283878.1 or WP_000224879.1) | -
AP4AH: Ap4A hydrolase | P(1),P(4)-bis(5-adenosyl) tetraphosphate(4-) + H2O → 2 ADP + 2 H+ | cytosol | 3.6.1.41 | WKS_RS22780 | -
BPNT: 3, 5-Bisphosphate Nucleotidase | H2O + adenosine 3,5-bismonophosphate(4-) → AMP + phosphate | cytosol | 3.1.3.7, 3.1.3.97 | WKS_RS01705 | -
CNNH: 3,5-Cyclic-nucleotide 5-nucleotidohydrolase | 3,5-Cyclic nucleotide + H2O ⇌ Nucleoside 5-phosphate | cytosol | - | WKS_RS08060 | -
CYTDK1: ATPcytidine 5-Phosphotransferase | ATP + Cytidine → ADP + CMP + H+ | cytosol | 2.7.1.213, 2.7.1.48 | WKS_RS13075 or WP_001295424.1 or (WKS_RS09690 or WP_000808350.1) | -
CYTDK2: cytidine kinase (GTP) | Cytidine + GTP → CMP + GDP + H+ | cytosol | 2.7.1.213, 2.7.1.48 | WKS_RS13075 or WP_001295424.1 or (WP_000808350.1 or WKS_RS09690) | -
CYTK1: Cytidylate Kinase (CMP) | ATP + CMP ⇌ ADP + CDP | cytosol | 2.7.4.14, 2.7.4.25 | WP_000125016.1 or WKS_RS18775 | -
ADK5: adenylate kinase (CTP) | AMP + CTP ⇌ ADP + CDP | cytosol | - | 1169401.3.558_17.peg | -
NDPK3: Nucleoside-Diphosphate Kinase (ATP:CDP) | ATP + CDP ⇌ ADP + CTP | cytosol | 2.7.4.6 | WKS_RS11030 or WP_000963841.1 | -
DCTPD2: dCTP deaminase | CTP + H2O + H+ → Ammonium + UTP | cytosol | 3.5.4.13 | WP_001234777.1 or WKS_RS13080 | -
CTPS1: CTP Synthase (NH3) | ATP + Ammonium + UTP → ADP + CTP + 2 H+ + phosphate | cytosol | 6.3.4.2 | WKS_RS09805 or (WP_000207671.1 or WKS_RS07430) | -
RNTR3: ribonucleoside-triphosphate reductase (CTP) | CTP + Reduced thioredoxin → dCTP + H2O + Oxidized thioredoxin | cytosol | 1.17.4.2 | WKS_RS01610 | -
ADK8: adenylate kinase (dCTP) | AMP + dCTP ⇌ ADP + dCDP | cytosol | - | 1169401.3.558_17.peg | -
CYTK2: Cytidylate Kinase (dCMP) | ATP + dCMP ⇌ ADP + dCDP | cytosol | 2.7.4.13, 2.7.4.14, 2.7.4.25 | WKS_RS18775 or WP_000125016.1 | -
NDPK7: Nucleoside-Diphosphate Kinase (ATP:dCDP) | ATP + dCDP ⇌ ADP + dCTP | cytosol | 2.7.4.6 | WKS_RS11030 or WP_000963841.1 | -
DCTPD: dCTP deaminase | dCTP + H2O + H+ → dUTP + Ammonium | cytosol | 3.5.4.13 | WKS_RS13080 or WP_001234777.1 | -
ADK11: adenylate kinase (dUTP) | AMP + dUTP ⇌ ADP + dUDP | cytosol | - | 1169401.3.558_17.peg | -
NDPK6: Nucleoside-Diphosphate Kinase (ATP:dUDP) | ATP + dUDP ⇌ ADP + dUTP | cytosol | 2.7.4.6 | WKS_RS11030 or WP_000963841.1 | -
URIDK3: ATP:dUMP Phosphotransferase | ATP + dUMP ⇌ ADP + dUDP | cytosol | 3.2.1.18 | WKS_RS02320 or WKS_RS04965 or WP_001295237.1 | -
CYTDK4: UTPcytidine 5-phosphotransferase | Cytidine + UTP → CMP + H+ + UDP | cytosol | 2.7.1.48 | WKS_RS13075 or WP_001295424.1 or (WKS_RS09690 or WP_000808350.1) | -
NDPK2: Nucleoside-Diphosphate Kinase (ATP:UDP) | ATP + UDP ⇌ ADP + UTP | cytosol | 2.7.4.6 | 1169401.3.2609_16.peg | -
RNTR4: ribonucleoside-triphosphate reductase (UTP) | Reduced thioredoxin + UTP → dUTP + H2O + Oxidized thioredoxin | cytosol | 1.17.4.2 | WKS_RS01610 | -
UTPATPT: Uridine triphosphate:AMP phosphotransferase | AMP + UTP ⇌ ADP + UDP | cytosol | 2.7.4.10 | 1169401.3.558_17.peg | -
RNDR3: Ribonucleoside-Diphosphate Reductase (CDP) | CDP + Reduced thioredoxin → dCDP + H2O + Oxidized thioredoxin | cytosol | 1.17.4.1 | (WKS_RS26440 or WKS_RS12250) or (WKS_RS10310 and WKS_RS10320 and WKS_RS10315) or WKS_RS12255 | -
DGK1: Deoxyguanylate Kinase (dGMP:ATP) | ATP + dGMP ⇌ ADP + dGDP | cytosol | 2.7.4.12, 2.7.4.13, 2.7.4.8 | (WKS_RS02320 or WP_001295237.1 or WKS_RS04965) or (WKS_RS02320 or WKS_RS04965 or WP_001295237.1) | -
ADK9: adenylate kinase (dGTP) | AMP + dGTP ⇌ ADP + dGDP | cytosol | - | 1169401.3.558_17.peg | -
NDPK5: Nucleoside-Diphosphate Kinase (ATP:dGDP) | ATP + dGDP ⇌ ADP + dGTP | cytosol | 2.7.4.6 | WKS_RS11030 or WP_000963841.1 | -
NTPTP1: Nucleoside triphosphate tripolyhydrolase | dGTP + H2O → Deoxyguanosine + triphosphate(5-) | cytosol | 3.1.5.1 | WP_000057086.1 | -
ADK2: adenylate kinase (Inorganic triphosphate) | AMP + triphosphate(5-) ⇌ ADP + Diphosphate | cytosol | 2.7.4.3 | WKS_RS20685 or WP_001331495.1 | -
DURIK1: Deoxyuridine Kinase (ATP:Deoxyuridine) | ATP + Deoxyuridine → ADP + dUMP + H+ | cytosol | 2.7.1.145, 2.7.1.21 | (WP_000068076.1 or WKS_RS17060) or WP_001173653.1 | -
TMDS: Thymidylate Synthase | dUMP + 5,10-Methylenetetrahydrofolate → 7,8-Dihydrofolate + dTMP | cytosol | 2.1.1.45 | 1169401.3.2948_20.peg | -
DTMPK: DTMP Kinase | ATP + dTMP → ADP + dTDP | cytosol | 2.7.4.12, 2.7.4.13, 2.7.4.9 | WKS_RS17955 or WP_001257012.1 | -
ADK10: adenylate kinase (dTTP) | AMP + dTTP ⇌ ADP + dTDP | cytosol | - | 1169401.3.558_17.peg | -
NDPK4: Nucleoside-Diphosphate Kinase (ATP:dTDP) | ATP + dTDP ⇌ ADP + dTTP | cytosol | 2.7.4.6 | WKS_RS11030 or WP_000963841.1 | -
DURIPP: Deoxyuridine Phosphorylase | Deoxyuridine + phosphate ⇌ 2-Deoxy-D-ribose 1-phosphate + uracil | cytosol | 2.4.2.1, 2.4.2.2, 2.4.2.3, 2.4.2.4 | WKS_RS23115 or (WP_000283878.1 or WP_000224879.1) | -
GTPDPDP: guanosine-5-triphosphate,3-diphosphate diphosphatase | Guanosine 3-diphosphate 5-triphosphate + H2O → H+ + phosphate + Guanosine 3,5-bis(diphosphate) | cytosol | 3.6.1.40 | WP_001314257.1 or WKS_RS04305 | -
PPGPPDP: guanosine-3,5-bis(diphosphate) 3-diphosphatase | H2O + Guanosine 3,5-bis(diphosphate) → GDP + Diphosphate | cytosol | 3.1.7.2 | WKS_RS04955 or WKS_RS09785 | -
INSH: Inosine hydrolase | H2O + Inosine → Hypoxanthine + D-ribose | cytosol | 3.2.2.8 | WKS_RS12620 or WKS_RS22890 | -
NDPK1: Nucleoside-Diphosphate Kinase (ATP:GDP) | ATP + GDP ⇌ ADP + GTP | cytosol | 2.7.4.6 | WKS_RS11030 or WP_000963841.1 | -
NDPK10: Nucleoside-Diphosphate Kinase (ATP:DIDP) | ATP + dIDP ⇌ ADP + dITP(4-) | cytosol | 2.7.4.6 | WP_000963841.1 | -
NPPH: ATP:nucleoside-phosphate phosphotransferase | ATP + Nucleoside phosphate ⇌ ADP + Nucleoside diphosphate | cytosol | - | WP_001295237.1 or WKS_RS04965 or WKS_RS02320 | -
NTD6: 5-Nucleotidase (dAMP) | dAMP(2-) + H2O → 2-deoxyadenosine + phosphate | cytosol | 3.1.3.5, 3.1.3.89 | WKS_RS03230 or WKS_RS20655 or WKS_RS03235 or WKS_RS03220 | -
DADA: Deoxyadenosine Deaminase | 2-deoxyadenosine + H2O + H+ → Deoxyinosine + Ammonium | cytosol | 3.5.4.4 | WP_000567511.1 or WKS_RS15445 | -
NTD7: 5-Nucleotidase (AMP) | AMP + H2O → Adenosine + phosphate | cytosol | 3.1.3.5 | WKS_RS03220 or WKS_RS03230 or WKS_RS20655 or WKS_RS03235 | -
ADNK1: Adenosine Kinase | Adenosine + ATP → ADP + AMP + H+ | cytosol | 2.7.1.20, 2.7.1.74 | WKS_RS22525 or WP_001269535.1 | -
NTD8: 5-Nucleotidase (dGMP) | dGMP + H2O → Deoxyguanosine + phosphate | cytosol | 3.1.3.5, 3.1.3.89 | WKS_RS03220 or WKS_RS03230 or WKS_RS20655 or WKS_RS03235 | -
PDE4: 3, 5-Cyclic-Nucleotide Phosphodiesterase | 3,5-cyclic GMP(1-) + H2O → GMP + H+ | cytosol | 3.1.4.17, 3.1.4.35 | WKS_RS08060 | -
GK1: Guanylate Kinase (GMP:ATP) | ATP + GMP ⇌ ADP + GDP | cytosol | 2.7.4.8 | (WKS_RS02320 or WKS_RS04965 or WP_001295237.1) or (WKS_RS04965 or WP_001295237.1 or WKS_RS02320) | -
GK2: guanylate kinase (GMPdATP) | dATP + GMP ⇌ dADP + GDP | cytosol | 2.7.4.8 | WP_001295237.1 or WKS_RS04965 or WKS_RS02320 | -
ADK7: adenylate kinase (dATP) | AMP + dATP ⇌ ADP + dADP | cytosol | - | 1169401.3.558_17.peg | -
NDPK8: Nucleoside-Diphosphate Kinase (ATP:dADP) | ATP + dADP ⇌ ADP + dATP | cytosol | 2.7.4.6 | WKS_RS11030 or WP_000963841.1 | -
r0345: ATP:AMP Phosphotransferase Ec:2.7.4.11 | ATP + dAMP(2-) ⇌ ADP + dADP | cytosol | 2.7.4.11 | WKS_RS20685 or WP_001331495.1 | -
GMPR: GMP Reductase | GMP + 2 H+ + NADPH → IMP + NADP+ + Ammonium | cytosol | 1.7.1.7 | 1169401.3.172.peg | -
ADSS: Adenylosuccinate Synthase | L-aspartate + GTP + IMP → N6-(1,2-Dicarboxyethyl)-AMP + GDP + 2 H+ + phosphate | cytosol | 6.3.4.4 | 1169401.3.4525.peg | -
IMPD: IMP Dehydrogenase | H2O + IMP + NAD+ → H+ + NADH + Xanthosine 5-phosphate | cytosol | 1.1.1.205 | 1169401.3.2594_19.peg | -
GMPS2: GMP Synthase | ATP + L-glutamine + H2O + Xanthosine 5-phosphate → AMP + L-glutamate + GMP + 2 H+ + Diphosphate | cytosol | 6.3.5.2 | 1169401.3.2595_17.peg | -
NTD9: 5-Nucleotidase (GMP) | GMP + H2O → Guanosine + phosphate | cytosol | 3.1.3.5 | WKS_RS20655 or WKS_RS03235 or WKS_RS03230 or WKS_RS03220 | -
GNNUC: Guanosine ribohydrolase | Guanosine + H2O → Guanine + D-ribose | cytosol | 3.2.2.1 | WKS_RS22890 or WKS_RS12620 | -
GSNK: guanosine kinase | ATP + Guanosine → ADP + GMP + H+ | cytosol | 2.7.1.73 | WKS_RS20670 | -
r1384: Guanosine Aminohydrolase | Guanosine + H2O + H+ ⇌ Ammonium + xanthosine | cytosol | 3.5.4.15 | WKS_RS13275 | -
XTSNH: Xanthosine hydrolase | H2O + xanthosine → D-ribose + Xanthine | cytosol | 3.2.2.8 | WKS_RS12620 or WKS_RS22890 | -
NTD10: 5-Nucleotidase (XMP) | H2O + Xanthosine 5-phosphate → phosphate + xanthosine | cytosol | 3.1.3.5 | WKS_RS03220 or WKS_RS03230 or WKS_RS03235 or WKS_RS20655 | -
RNDR1: Ribonucleoside-Diphosphate Reductase (ADP) | ADP + Reduced thioredoxin → dADP + H2O + Oxidized thioredoxin | cytosol | 1.17.4.1 | (WKS_RS26440 or WKS_RS12250) or (WKS_RS10310 and WKS_RS10320 and WKS_RS10315) or WKS_RS12255 | -
RNDR2: Ribonucleoside-Diphosphate Reductase (GDP) | GDP + Reduced thioredoxin → dGDP + H2O + Oxidized thioredoxin | cytosol | 1.17.4.1 | (WKS_RS12250 or WKS_RS26440) or (WKS_RS10315 and WKS_RS10320 and WKS_RS10310) or WKS_RS12255 | -
RNDR4: Ribonucleoside-Diphosphate Reductase (UDP) | Reduced thioredoxin + UDP → dUDP + H2O + Oxidized thioredoxin | cytosol | 1.17.4.1 | (WKS_RS12250 or WKS_RS26440) or (WKS_RS10320 and WKS_RS10310 and WKS_RS10315) or WKS_RS12255 | -
RNTR1: ribonucleoside-triphosphate reductase (ATP) | ATP + Reduced thioredoxin → dATP + H2O + Oxidized thioredoxin | cytosol | 1.17.4.2 | WKS_RS01610 | -
RNTR2: ribonucleoside-triphosphate reductase (GTP) | GTP + Reduced thioredoxin → dGTP + H2O + Oxidized thioredoxin | cytosol | 1.17.4.2 | WKS_RS01610 | -
SADT: Sulfate Adenylyltransferase | ATP + H+ + sulfate → 5-adenylyl sulfate(2-) + Diphosphate | cytosol | 2.7.7.4 | 1169401.3.2844_9.peg or 1169401.3.2845_10.peg | -
ADSK: Adenylyl-Sulfate Kinase | 5-adenylyl sulfate(2-) + ATP → ADP + H+ + Phosphoadenosine phosphosulfate | cytosol | 2.7.1.25 | 1169401.3.2843.peg | -
TMDK1: Thymidine Kinase (ATP:Thymidine) | ATP + Thymidine → ADP + dTMP + H+ | cytosol | 2.7.1.145, 2.7.1.21 | (WKS_RS17060 or WP_000068076.1) or WP_001173653.1 | -
UMPK: UMP Kinase | ATP + UMP ⇌ ADP + UDP | cytosol | 2.7.4.14, 2.7.4.22, 2.7.4.4 | (WKS_RS20685 or WP_001331495.1) or (WKS_RS02320 or WKS_RS04965 or WP_001295237.1) | -
CYTDK3: ITPcytidine 5-phosphotransferase | Cytidine + ITP(3-) → CMP + H+ + IDP(3-) | cytosol | 2.7.4.14 | (WKS_RS18775 or WP_000125016.1) or (WKS_RS09690 or WP_000808350.1) | -
NDPK9: Nucleoside-Diphosphate Kinase (ATP:IDP) | ATP + IDP(3-) ⇌ ADP + ITP(3-) | cytosol | 2.7.4.6 | WKS_RS11030 or WP_000963841.1 | -

Genes: WKS_RS01710, WKS_RS04795, WP_001065732.1, 1169401.3.558_17.peg, WKS_RS20685, WP_001331495.1, WP_000281691.1, WKS_RS07945, WKS_RS04165, WKS_RS22525, WP_001269535.1, WP_000917117.1, WKS_RS08050, 1169401.3.2843.peg, 1169401.3.4525.peg, WP_001060233.1, WKS_RS13700, WKS_RS22780, WKS_RS01705, WKS_RS08060, WKS_RS09805, WP_000207671.1, WKS_RS07430, WKS_RS13075, WP_001295424.1, WKS_RS09690, WP_000808350.1, WKS_RS18775, WP_000125016.1, WP_000567511.1, WKS_RS15445, WKS_RS13080, WP_001234777.1, WKS_RS02320, WP_001295237.1, WKS_RS04965, WKS_RS17955, WP_001257012.1, WP_000068076.1, WKS_RS17060, WP_001173653.1, WKS_RS23115, WP_000283878.1, WP_000224879.1, 1169401.3.172.peg, 1169401.3.2595_17.peg, WKS_RS22890, WKS_RS12620, WKS_RS20670, WP_001314257.1, WKS_RS04305, WKS_RS09325, WKS_RS09320, WKS_RS09315, 1169401.3.2594_19.peg, WKS_RS11030, WP_000963841.1, 1169401.3.2609_16.peg, WKS_RS03220, WKS_RS03230, WKS_RS03235, WKS_RS20655, WP_000057086.1, WKS_RS04955, WKS_RS09785, WKS_RS11500, WKS_RS26440, WKS_RS12250, WKS_RS10310, WKS_RS10320, WKS_RS10315, WKS_RS12255, WKS_RS01610, 1169401.3.2844_9.peg, 1169401.3.2845_10.peg, 1169401.3.2948_20.peg, WKS_RS13275